Model Exported from COBRA Toolbox (emilpaulitz/PCM): Oxidative phosphate pentose cycle
Organism: Arabidopsis thaliana
7 reactions and 16 genes.

1. beta-D-glucose-6-phosphate:NADP+ 1-oxoreductase, EC 1.1.1.49
   NADP+ + beta-D-glucose 6-phosphate => NADPH + H+, proton + Glucono-delta-lactone-6-phosphate  (chloroplast)
   Genes: IHE45_05G170100 or lcl_JAFBII010000002.1_prot_KAH7689936.1_242 or lcl_JAFBII010000005.1_prot_KAH7683233.1_2696

2. D-xylulose-5-phosphate:thiamin diphosphate glycolaldehydetransferase;, EC 2.2.1.1
   ThPP, Thiamine pyrophosphate + 2 H+, proton + Xylulose 5-phosphate <=> Glyceraldehyde 3-phosphate + alpha,beta-Dihydroxyethyl-TPP  (chloroplast)
   Genes: IHE45_01G072000 or IHE45_11G004000 or IHE45_14G041300 or lcl_JAFBII010000001.1_prot_KAH7692521.1_1070 or lcl_JAFBII010000011.1_prot_KAH7668321.1_70 or lcl_JAFBII010000014.1_prot_KAH7663253.1_636

3. sedoheptulose-7-phosphate:D-glyceraldehyde-3-phosphate glyceronetransferase, EC 2.2.1.2
   2 H+, proton + Glyceraldehyde 3-phosphate + Sedoheptulose 7-phosphate <=> D-Fructose 6-phosphate + Erythrose 4-phosphate  (chloroplast)
   Genes: IHE45_10G005200

4. alpha-D-Glucose 6-phosphate ketol-isomerase, EC 5.3.1.9
   alpha-D-Glucose 6-phosphate <=> D-Fructose 6-phosphate  (chloroplast)
   Genes: IHE45_18G014200

5. D-sedoheptulose-7-phosphate:thiamin diphosphate glycolaldehydetransferase, EC 2.2.1.1
   ThPP, Thiamine pyrophosphate + 2 H+, proton + Sedoheptulose 7-phosphate <=> D-Ribose 5-phosphate + alpha,beta-Dihydroxyethyl-TPP  (chloroplast)
   Genes: IHE45_01G072000 or IHE45_11G004000 or IHE45_14G041300 or lcl_JAFBII010000001.1_prot_KAH7692521.1_1070 or lcl_JAFBII010000011.1_prot_KAH7668321.1_70 or lcl_JAFBII010000014.1_prot_KAH7663253.1_636

6. D-ribose-5-phosphate aldose-ketose-isomerase, EC 5.3.1.6
   D-Ribose 5-phosphate <=> Ribulose 5-phosphate  (chloroplast)
   Genes: IHE45_15G065600

7. D-Ribulose-5-phosphate 3-epimerase, EC 5.1.3.1
   Ribulose 5-phosphate <=> Xylulose 5-phosphate  (chloroplast)
   Genes: IHE45_12G015500 or lcl_JAFBII010000012.1_prot_KAH7666731.1_233 or lcl_JAFBII010000012.1_prot_KAH7666732.1_235 or lcl_JAFBII010000012.1_prot_KAH7666733.1_234